Glutathione metabolism in Escherichia coli 8 2524
Subsystem of AGORA2 Escherichia coli 8 2524, a genome-scale metabolic model of Escherichia coli 8 2524, version 2.01. It holds 12 reactions and 24 genes.

- L-cysteinylglycine + H2O → L-cysteine + Glycine in the cytosol. Alanyl Aminopeptidase (Cys-Gly) (EC 3.4.11.1, 3.4.11.2, 3.4.11.23, 3.4.13.-, 3.4.13.18), encoded by (WP_001018194.1 or BC58_RS24690) or BC58_RS01540 or BC58_RS10985 or BC58_RS20580 or BC58_RS24190 or (BC58_RS29055 or BC58_RS29050) or (WP_000133587.1 or BC58_RS10340) or (BC58_RS29050 or BC58_RS01305 or BC58_RS29055).
- ATP + L-cysteine + L-glutamate → ADP + gamma-L-Glutamyl-L-cysteine + H+ + phosphate in the cytosol. Gamma-Glutamylcysteine Synthetase (EC 6.3.2.2), encoded by BC58_RS09680 or WP_000611787.1.
- ATP + gamma-L-Glutamyl-L-cysteine + Glycine → ADP + Reduced glutathione + H+ + phosphate in the cytosol. Glutathione Synthetase (EC 6.3.2.3), encoded by WP_000593272.1 or BC58_RS08340.
- 15(S)-HPETE(1-) + 2 Reduced glutathione ⇌ Oxidized glutathione + H2O + (15S)-15-Hydroxy-5,8,11-cis-13-trans-eicosatetraenoate in the cytosol. Glutathione: 15-HPETE oxidoreductase, encoded by WP_001154193.1 or BC58_RS15310.
- 2 Reduced glutathione + NADP+ ⇌ Oxidized glutathione + H+ + NADPH in the cytosol. glutathione disulfide reductase (EC 1.8.1.7), encoded by BC58_RS05670.
- 2 Reduced glutathione + Hydrogen peroxide → Oxidized glutathione + 2 H2O in the cytosol. Glutathione Peroxidase (EC 1.11.1.9), encoded by (WP_001154193.1 or BC58_RS15310) or (WP_001154193.1 or BC58_RS15310).
- (gamma-Glutamylcysteine)n-glycine + Reduced glutathione ⇌ [Glu(-Cys)]n+1-Gly + Glycine in the cytosol. Glutathione:poly(4-glutamyl-cysteinyl)glycine 4-glutamylcysteinyltransferase, encoded by WP_000595063.1.
- 5-oxoprolinate + ATP + 2 H2O → ADP + L-glutamate + H+ + phosphate in the cytosol. 5-Oxoproline Amidohydrolase (ATP-Hydrolysing) (Ir) (EC 3.5.2.9), encoded by BC58_RS08385 or WP_000105566.1.
- L-3-Cyanoalanine + L-glutamate + H+ ⇌ gamma-Glutamyl-beta-cyanoalanine + H2O in the cytosol. (5-Glutamyl)-peptide:amino-acid 5-glutamyltransferase (EC 2.3.2.2), encoded by BC58_RS06060.
- L-3-Cyanoalanine + L-glutamate + 2 H+ → gamma-Glutamyl-3-aminopropiononitrile + CO2 + H2O in the cytosol. (5-Glutamyl)-peptide:amino-acid 5-glutamyltransferase (EC 2.3.2.2), encoded by BC58_RS06060.
- L-cysteinylglycine + L-glutamate → Reduced glutathione + H2O in the cytosol. Gamma-glutamyltransferase (EC 2.3.2.2), encoded by BC58_RS06060.
- N1,N8-Bis(glutathionyl)spermidine + Hydroperoxide ⇌ H2O + ROH + Trypanothione disulfide in the cytosol. trypanothione:hydroperoxide oxidoreductase, encoded by WP_000152320.1 or WP_001068682.1.